A KEGG organism pathway
Organism: Asticcacaulis sp. MM231 (Prokaryotes > Bacteria > Alphaproteobacteria > Asticcacaulis)
Derived from the reference map by orthology, which does not show that the pathway is active here.
Only part of this genome's gene assignments is listed here.

## Reactions
* Homogentisate => 4-Maleylacetoacetate. Homogentisate + Oxygen <=> 4-Maleylacetoacetate (R02519, EC 1.13.11.5). Catalysed by homogentisate 1,2-dioxygenase: hmgA (MMA231_02727).
* Acrylamide => Acrylic acid. Acrylic acid + Ammonia <=> Acrylamide + H2O (R05551, EC 3.5.1.4). Catalysed by amidase: gatA_2 (MMA231_03434).
* 2-Phenylacetamide => Phenylacetic acid. 2-Phenylacetamide + H2O <=> Phenylacetic acid + Ammonia (R02540, EC 3.5.1.4). Catalysed by amidase: gatA_2.

This pathway is Styrene degradation - Asticcacaulis sp. MM231.
KEGG pathway astm00643
Class: Metabolism > Xenobiotics biodegradation and metabolism
